Nucleotide metabolism - Bifidobacterium animalis subsp. lactis Bi-07
KEGG pathway bls01232
Organism: Bifidobacterium animalis subsp. lactis Bi-07 (Prokaryotes > Bacteria > Actinomycetota > Bifidobacterium)
Derived from the reference map by orthology, which does not show that the pathway is active here.
Class: Pathway map

[Guanine ribonucleotide biosynthesis, IMP => GDP,GTP (module M00050, partly present)]
1. IMP => Xanthosine 5'-phosphate. IMP + NAD+ + H2O <=> Xanthosine 5'-phosphate + NADH + H+ (R01130, EC 1.1.1.205). Catalysed by IMP dehydrogenase: W91_0547, W91_0793.
2. Xanthosine 5'-phosphate => GMP. ATP + Xanthosine 5'-phosphate + Ammonia <=> AMP + Diphosphate + GMP (R01230, EC 6.3.5.2). Catalysed by GMP synthase (glutamine-hydrolysing): W91_0993. Alternatively: ATP + Xanthosine 5'-phosphate + L-Glutamine + H2O <=> AMP + Diphosphate + GMP + L-Glutamate (R01231, EC 6.3.5.2). Catalysed by GMP synthase (glutamine-hydrolysing): W91_0993.
3. GMP <=> GDP. ATP + GMP <=> ADP + GDP (R00332, EC 2.7.4.8). Catalysed by guanylate kinase: W91_0653.
4. GDP <=> GTP. Reaction R00330. No gene is listed for this step.

[Deoxyribonucleotide biosynthesis, ADP/GDP/CDP/UDP => dATP/dGTP/dCTP/dUTP (module M00053, partly present)]
1. ADP => dADP. dADP + Thioredoxin disulfide + H2O <=> Thioredoxin + ADP (R02017, EC 1.17.4.1). Catalysed by ribonucleoside-diphosphate reductase alpha chain: W91_0339; ribonucleoside-diphosphate reductase beta chain: W91_0338.
2. dADP <=> dATP. Reaction R01137. No gene is listed for this step.
3. New starting compound: GDP => dGDP. dGDP + Thioredoxin disulfide + H2O <=> GDP + Thioredoxin (R02019, EC 1.17.4.1). Catalysed by ribonucleoside-diphosphate reductase alpha chain: W91_0339; ribonucleoside-diphosphate reductase beta chain: W91_0338.
4. dGDP <=> dGTP. Reaction R01857. No gene is listed for this step.
5. New starting compound: CDP => dCDP. dCDP + Thioredoxin disulfide + H2O <=> Thioredoxin + CDP (R02024, EC 1.17.4.1). Catalysed by ribonucleoside-diphosphate reductase alpha chain: W91_0339; ribonucleoside-diphosphate reductase beta chain: W91_0338.
6. dCDP <=> dCTP. Reaction R02326. No gene is listed for this step.
7. New starting compound: UDP <=> dUDP. dUDP + Thioredoxin disulfide + H2O <=> Thioredoxin + UDP (R02018, EC 1.17.4.1). Catalysed by ribonucleoside-diphosphate reductase alpha chain: W91_0339; ribonucleoside-diphosphate reductase beta chain: W91_0338.
8. dUDP <=> dUTP. Reaction R02331. No gene is listed for this step.

[Pyrimidine deoxyribonucleotide biosynthesis, UDP => dTTP (module M00938, partly present)]
1. UDP <=> dUDP. Reaction R02018 (W91_0339, W91_0338), as in step 7 of module M00053.
2. dUDP <=> dUTP. Reaction R02331. No gene is listed for this step.
3. dUTP => dUMP. dUTP + H2O <=> dUMP + Diphosphate (R02100, EC 3.6.1.23). Catalysed by dUTP diphosphatase: W91_1118.
4. dUMP => dTMP. dUMP + 5,10-Methylenetetrahydrofolate <=> Dihydrofolate + dTMP (R02101, EC 2.1.1.45). Catalysed by thymidylate synthase: W91_0474.
5. dTMP => dTDP. ATP + dTMP <=> ADP + dTDP (R02094, EC 2.7.4.9). Catalysed by dTMP kinase: W91_0226.
6. dTDP <=> dTTP. Reaction R02093. No gene is listed for this step.

[Adenine ribonucleotide degradation, AMP => Urate (module M00958, partly present)]
1. AMP => IMP. Reaction R00181. No gene is listed for this step.
2. IMP => Inosine. IMP + H2O <=> Inosine + Orthophosphate (R01126, EC 3.1.3.5). Catalysed by 5'-nucleotidase: W91_0483.
3. From the substrate of step 1: AMP => Adenosine. AMP + H2O <=> Adenosine + Orthophosphate (R00183, EC 3.1.3.5). Catalysed by 5'-nucleotidase: W91_0483.
4. Adenosine => Inosine. Adenosine + H2O <=> Inosine + Ammonia (R01560, EC 3.5.4.4). Catalysed by purine-nucleoside/S-methyl-5'-thioadenosine phosphorylase / adenosine deaminase: W91_0345.
5. Inosine <=> Hypoxanthine. Inosine + Orthophosphate <=> Hypoxanthine + alpha-D-Ribose 1-phosphate (R01863, EC 2.4.2.1). Catalysed by purine-nucleoside/S-methyl-5'-thioadenosine phosphorylase / adenosine deaminase: W91_0345.
6. Hypoxanthine => Xanthine. Reaction R01768 or R01769. No gene is listed for this step.
7. Xanthine => Urate. Reaction R02103 or R02107. No gene is listed for this step.

[Adenine ribonucleotide biosynthesis, IMP => ADP,ATP (module M00049, partly present)]
1. IMP => N6-(1,2-Dicarboxyethyl)-AMP. GTP + IMP + L-Aspartate <=> GDP + Orthophosphate + N6-(1,2-Dicarboxyethyl)-AMP (R01135, EC 6.3.4.4). Catalysed by adenylosuccinate synthase: W91_0128.
2. N6-(1,2-Dicarboxyethyl)-AMP => AMP. N6-(1,2-Dicarboxyethyl)-AMP <=> Fumarate + AMP (R01083, EC 4.3.2.2). Catalysed by adenylosuccinate lyase: W91_0669.
3. AMP <=> ADP. ATP + AMP <=> 2 ADP (R00127, EC 2.7.4.3). Catalysed by adenylate kinase: W91_0419.
4. ADP <=> ATP. Reaction R00331. No gene is listed for this step.

[Pyrimidine ribonucleotide biosynthesis, UMP => UDP/UTP,CDP/CTP (module M00052, partly present)]
1. UMP <=> UDP. ATP + UMP <=> ADP + UDP (R00158, EC 2.7.4.22). Catalysed by uridylate kinase: W91_0799.
2. UDP <=> UTP. Reaction R00156. No gene is listed for this step.
3. UTP => CTP. ATP + UTP + Ammonia <=> ADP + Orthophosphate + CTP (R00571, EC 6.3.4.2). Catalysed by CTP synthase: W91_0944. Alternatively: ATP + UTP + L-Glutamine + H2O <=> ADP + Orthophosphate + CTP + L-Glutamate (R00573, EC 6.3.4.2). Catalysed by CTP synthase: W91_0944.
4. CTP <=> CDP. Reaction R00570. No gene is listed for this step.

[Guanine ribonucleotide degradation, GMP => Urate (module M00959, partly present)]
1. GMP => Guanosine. GMP + H2O <=> Guanosine + Orthophosphate (R01227, EC 3.1.3.5). Catalysed by 5'-nucleotidase: W91_0483.
2. Guanosine <=> Guanine. Guanosine + Orthophosphate <=> Guanine + alpha-D-Ribose 1-phosphate (R02147, EC 2.4.2.1). Catalysed by purine-nucleoside/S-methyl-5'-thioadenosine phosphorylase / adenosine deaminase: W91_0345.
3. Guanine => Xanthine. Reaction R01676. No gene is listed for this step.
4. Xanthine => Urate. Reaction R02103 or R02107. No gene is listed for this step.

[Further reactions]
Adenine <=> AMP. AMP + Diphosphate <=> Adenine + 5-Phospho-alpha-D-ribose 1-diphosphate (R00190, EC 2.4.2.7). Catalysed by adenine phosphoribosyltransferase: W91_0840.
Adenine => Hypoxanthine. Adenine + H2O <=> Hypoxanthine + Ammonia (R01244, EC 3.5.4.2). Catalysed by adenine deaminase: W91_0982.
Hypoxanthine => IMP. IMP + Diphosphate <=> Hypoxanthine + 5-Phospho-alpha-D-ribose 1-diphosphate (R01132, EC 2.4.2.8). Catalysed by hypoxanthine phosphoribosyltransferase: W91_0515.
dGMP => Deoxyguanosine. dGMP + H2O <=> Deoxyguanosine + Orthophosphate (R01968, EC 3.1.3.5). Catalysed by 5'-nucleotidase: W91_0483.
Guanine => GMP. GMP + Diphosphate <=> Guanine + 5-Phospho-alpha-D-ribose 1-diphosphate (R01229, EC 2.4.2.22, 2.4.2.8). Catalysed by hypoxanthine phosphoribosyltransferase: W91_0515; xanthine phosphoribosyltransferase: W91_0969.
dGMP <=> dGDP. ATP + dGMP <=> ADP + dGDP (R02090, EC 2.7.4.8). Catalysed by guanylate kinase: W91_0653.
Uracil => UMP. UMP + Diphosphate <=> Uracil + 5-Phospho-alpha-D-ribose 1-diphosphate (R00966, EC 2.4.2.9). Catalysed by uracil phosphoribosyltransferase: W91_0200.
UMP => Uridine. UMP + H2O <=> Uridine + Orthophosphate (R00963, EC 3.1.3.5). Catalysed by 5'-nucleotidase: W91_0483.
Uridine => Uracil. Uridine + H2O <=> Uracil + D-Ribose (R01080, EC 3.2.2.3). Catalysed by inosine/uridine nucleosidase: W91_1471.
CMP => Cytidine. CMP + H2O <=> Cytidine + Orthophosphate (R00511, EC 3.1.3.5). Catalysed by 5'-nucleotidase: W91_0483.
dUMP => dUDP. ATP + dUMP <=> ADP + dUDP (R02098, EC 2.7.4.9). Catalysed by dTMP kinase: W91_0226.
dUMP => Deoxyuridine. dUMP + H2O <=> Deoxyuridine + Orthophosphate (R02102, EC 3.1.3.5). Catalysed by 5'-nucleotidase: W91_0483.
dCMP => Deoxycytidine. dCMP + H2O <=> Deoxycytidine + Orthophosphate (R01664, EC 3.1.3.5). Catalysed by 5'-nucleotidase: W91_0483.
dCTP => dUTP. dCTP + H2O <=> dUTP + Ammonia (R02325, EC 3.5.4.13). Catalysed by dCTP deaminase: W91_1635.
dTMP => Thymidine. dTMP + H2O <=> Thymidine + Orthophosphate (R01569, EC 3.1.3.5). Catalysed by 5'-nucleotidase: W91_0483.
dTTP => dTMP. dTTP + H2O <=> dTMP + Diphosphate (R11323, EC 3.6.1.-). Catalysed by nucleoside triphosphate pyrophosphatase: maf (W91_1440).
Inosine => Hypoxanthine. Inosine + H2O <=> Hypoxanthine + D-Ribose (R01770, EC 3.2.2.2). Catalysed by inosine/uridine nucleosidase: W91_1471.
Adenosine <=> Adenine. Adenosine + Orthophosphate <=> Adenine + alpha-D-Ribose 1-phosphate (R01561, EC 2.4.2.1). Catalysed by purine-nucleoside/S-methyl-5'-thioadenosine phosphorylase / adenosine deaminase: W91_0345.
Xanthine => Xanthosine 5'-phosphate. Xanthosine 5'-phosphate + Diphosphate <=> Xanthine + 5-Phospho-alpha-D-ribose 1-diphosphate (R02142, EC 2.4.2.22, 2.4.2.8). Catalysed by hypoxanthine phosphoribosyltransferase: W91_0515; xanthine phosphoribosyltransferase: W91_0969.
Xanthosine 5'-phosphate => Xanthosine. Xanthosine 5'-phosphate + H2O <=> Xanthosine + Orthophosphate (R02719, EC 3.1.3.5). Catalysed by 5'-nucleotidase: W91_0483.
ATP => dATP. ATP + Formate <=> dATP + CO2 + H2O (R11634, EC 1.1.98.6). Catalysed by ribonucleoside-triphosphate reductase (formate): W91_1352.
GTP => dGTP. GTP + Formate <=> dGTP + CO2 + H2O (R11633, EC 1.1.98.6). Catalysed by ribonucleoside-triphosphate reductase (formate): W91_1352.
UTP => UMP. UTP + H2O <=> UMP + Diphosphate (R00662, EC 3.6.1.-). Catalysed by nucleoside triphosphate pyrophosphatase: maf.
UTP => dUTP. UTP + Formate <=> dUTP + CO2 + H2O (R11635, EC 1.1.98.6). Catalysed by ribonucleoside-triphosphate reductase (formate): W91_1352.
CTP => CMP. CTP + H2O <=> CMP + Diphosphate (R00515, EC 3.6.1.-). Catalysed by nucleoside triphosphate pyrophosphatase: maf.
CTP => dCTP. CTP + Formate <=> dCTP + CO2 + H2O (R11636, EC 1.1.98.6). Catalysed by ribonucleoside-triphosphate reductase (formate): W91_1352.
XTP => Xanthosine 5'-phosphate. XTP + H2O <=> Xanthosine 5'-phosphate + Diphosphate (R02720, EC 3.6.1.66). Catalysed by XTP/dITP diphosphohydrolase: W91_0294.
dITP => 2'-Deoxyinosine 5'-phosphate. dITP + H2O <=> 2'-Deoxyinosine 5'-phosphate + Diphosphate (R03531, EC 3.6.1.66). Catalysed by XTP/dITP diphosphohydrolase: W91_0294.
2'-Deoxyinosine 5'-phosphate => Deoxyinosine. 2'-Deoxyinosine 5'-phosphate + H2O <=> Deoxyinosine + Orthophosphate (R12958, EC 3.1.3.5). Catalysed by 5'-nucleotidase: W91_0483.
dAMP <=> dADP. ATP + dAMP <=> ADP + dADP (R01547, EC 2.7.4.3). Catalysed by adenylate kinase: W91_0419.
dAMP => Deoxyadenosine. dAMP + H2O <=> Deoxyadenosine + Orthophosphate (R02088, EC 3.1.3.5). Catalysed by 5'-nucleotidase: W91_0483.
